A KEGG organism pathway
Organism: Azospirillum brasilense Sp 7 (Prokaryotes > Bacteria > Alphaproteobacteria > Azospirillum)
The steps and any description are KEGG's general ones. This genome's genes are matched to them by orthology.

## Reactions
5-Carboxy-2-pentenoyl-CoA => (3S)-3-Hydroxyadipyl-CoA. 5-Carboxy-2-pentenoyl-CoA + H2O <=> (3S)-3-Hydroxyadipyl-CoA (R06942, EC 4.2.1.17). Catalysed by enoyl-CoA hydratase: AMK58_00900.
(3S)-3-Hydroxyadipyl-CoA => 3-Oxoadipyl-CoA. (3S)-3-Hydroxyadipyl-CoA + NAD+ <=> 3-Oxoadipyl-CoA + NADH + H+ (R06941, EC 1.1.1.157). Catalysed by 3-hydroxybutyryl-CoA dehydrogenase: AMK58_14705.
Phenyllactate <=> Phenylpyruvate. Phenyllactate + NAD+ <=> Phenylpyruvate + NADH + H+ (R01370, EC 1.1.1.237). Catalysed by hydroxycarboxylate dehydrogenase B: AMK58_16305.
Phenylpyruvate <=> L-Phenylalanine. L-Phenylalanine + 2-Oxoglutarate <=> Phenylpyruvate + L-Glutamate (R00694, EC 2.6.1.1, 2.6.1.9). Catalysed by aspartate aminotransferase: AMK58_03290; histidinol-phosphate aminotransferase: AMK58_07665, AMK58_19160.
D-Phenylalanine => Phenylpyruvate. D-Phenylalanine + H2O + Quinone <=> Phenylpyruvate + Ammonia + Hydroquinone (R01374, EC 1.4.5.1). Catalysed by D-amino-acid dehydrogenase: AMK58_07020.
D-Phenylalanine <=> Phenylpyruvate. D-Phenylalanine + 2-Oxoglutarate <=> Phenylpyruvate + D-Glutamate (R01582, EC 2.6.1.21). Catalysed by D-alanine transaminase: AMK58_17575.
2-Phenylacetamide => Phenylacetic acid. 2-Phenylacetamide + H2O <=> Phenylacetic acid + Ammonia (R02540, EC 3.5.1.4). Catalysed by amidase: AMK58_03175, AMK58_22190, AMK58_26020.
Phenyllactate <=> Phenylpyruvate. Phenyllactate + NADP+ <=> Phenylpyruvate + NADPH + H+ (R01371, EC 1.1.1.237). Catalysed by hydroxycarboxylate dehydrogenase B: AMK58_16305.

This pathway is Phenylalanine metabolism - Azospirillum brasilense Sp 7.
KEGG pathway abf00360
Class: Metabolism > Amino acid metabolism
